SRR9219909.asm1 (Gibbons-Lab/2021_microbiome_course_data): Alternate Carbon, Levulinate Metabolism
Organism: an organism or community that the file does not name
7 reactions and 1 gene.
The model file names no subsystems; reactions are grouped by the subsystem or pathway that their identifiers have in BiGG, VMH, KEGG or MetaCyc, so a group may be only a fragment of its pathway.

1. Levulinate CoA ligase
   4 Oxopentanoate + ATP + CoA => 4 Oxopentanoyl CoA + AMP + Diphosphate  (cytosol)

2. 4 Oxopentanoyl CoA 4 dehydrogenase (NAD)
   4 Oxopentanoyl CoA + H+ + NADH => 4 Hydroxypentanoyl CoA + NAD+  (cytosol)
   Genes: k141_247_188

3. 4 Hydroxypentanoyl CoA kinase
   4 Hydroxypentanoyl CoA + ATP => 4 Phosphooxypentanoyl CoA + ADP + H+  (cytosol)

4. 4 (Phosphooxy pentanoyl CoA mutase
   4 Phosphooxypentanoyl CoA => 3 Pentenoyl CoA + Phosphate  (cytosol)

5. 4 (Phosphooxy pentanoyl CoA mutase
   3 Pentenoyl CoA <=> 2 Pentenoyl CoA  (cytosol)

6. 4 (Phosphooxy pentanoyl CoA mutase
   2 Pentenoyl CoA + H2O => 3-Hydroxypentoyl-CoA  (cytosol)

7. 4 Oxopentanoyl CoA 4 dehydrogenase (NADP)
   4 Oxopentanoyl CoA + H+ + NADPH => 4 Hydroxypentanoyl CoA + NADP+  (cytosol)
   Genes: k141_247_188